Rubisco shunt in Pseudomonas mandelii
Subsystem of Pseudomonas_mandelii (AuReMe/HoloInteract), a genome-scale metabolic model of Pseudomonas mandelii. It holds 8 reactions and 8 genes.

reaction | equation | compartment | EC | gene rule | PMID
2PGADEHYDRAT-RXN: phosphopyruvate hydratase | 2-phospho-D-glycerate <-> phosphoenolpyruvate + H2O | cytosol | - | K3369_RS06945 | -
PEPDEPHOS-RXN: pyruvate kinase | H+ + phosphoenolpyruvate + ADP -> pyruvate + ATP | cytosol | - | (K3369_RS22980) or (K3369_RS24750) | -
3PGAREARR-RXN: 2,3-bisphosphoglycerate-independent phosphoglycerate mutase | 2-phospho-D-glycerate <-> 3-phospho-D-glycerate | cytosol | - | K3369_RS02630 | -
1TRANSKETO-RXN: transketolase | D-sedoheptulose 7-phosphate + D-glyceraldehyde 3-phosphate <-> D-ribose 5-phosphate + D-xylulose 5-phosphate | cytosol | - | K3369_RS29160 | -
RIB5PISOM-RXN: ribose-5-phosphate isomerase RpiA | D-ribose 5-phosphate <-> D-ribulose 5-phosphate | cytosol | - | K3369_RS30030 | -
RIBULP3EPIM-RXN: ribulose-phosphate 3-epimerase | D-ribulose 5-phosphate <-> D-xylulose 5-phosphate | cytosol | - | K3369_RS28440 | -
2TRANSKETO-RXN: transketolase | D-erythrose 4-phosphate + D-xylulose 5-phosphate <-> β-D-fructofuranose 6-phosphate + D-glyceraldehyde 3-phosphate | cytosol | - | K3369_RS29160 | -
TRANSALDOL-RXN: transaldolase | D-sedoheptulose 7-phosphate + D-glyceraldehyde 3-phosphate <-> β-D-fructofuranose 6-phosphate + D-erythrose 4-phosphate | cytosol | - | K3369_RS21290 | -

Genes: K3369_RS29160, K3369_RS06945, K3369_RS02630, K3369_RS22980, K3369_RS24750, K3369_RS30030, K3369_RS28440, K3369_RS21290